Fatty acid oxidation in Escherichia coli O104 H4 str Ec11 9990
Subsystem of AGORA2 Escherichia coli O104 H4 str Ec11 9990, a genome-scale metabolic model of Escherichia coli O104 H4 str Ec11 9990, version 2.01. It holds 21 reactions and 19 genes.

- Acetyl-CoA + Butanoyl-CoA <=> 3-Oxohexanoyl-CoA + Coenzyme A in the cytosol. acetyl-CoA C-acyltransferase (butanoyl-CoA) (r) (EC 2.3.1.16), encoded by (WP_000438788.1 or AK816_RS16505) or (WP_000656051.1 or AK816_RS16505 or WP_001206184.1 or AK816_RS10490). MetaNetX MNXR343.
- Acetyl-CoA + Hexanoyl-CoA (n-C6:0CoA) <=> 3-Oxooctanoyl-CoA + Coenzyme A in the cytosol. acetyl-CoA C-acyltransferase (hexanoyl-CoA) (r) (EC 2.3.1.16), encoded by WP_000438788.1 or AK816_RS16505. MetaNetX MNXR344.
- Acetyl-CoA + Octanoyl-CoA (n-C8:0CoA) <=> 3-Oxodecanoyl-CoA + Coenzyme A in the cytosol. acetyl-CoA C-acyltransferase (octanoyl-CoA) (r) (EC 2.3.1.16), encoded by AK816_RS16505 or WP_000438788.1. MetaNetX MNXR345.
- Acetyl-CoA + Decanoyl-CoA (n-C10:0CoA) <=> 3-Oxododecanoyl-CoA + Coenzyme A in the cytosol. acetyl-CoA C-acyltransferase (decanoyl-CoA) (r) (EC 2.3.1.16), encoded by WP_000438788.1 or AK816_RS16505. MetaNetX MNXR346.
- Acetyl-CoA + Dodecanoyl-CoA (n-C12:0CoA) <=> 3-Oxotetradecanoyl-CoA + Coenzyme A in the cytosol. acetyl-CoA C-acyltransferase (dodecanoyl-CoA) (r) (EC 2.3.1.16), encoded by WP_000438788.1 or AK816_RS16505. MetaNetX MNXR347.
- Acetyl-CoA + Tetradecanoyl-CoA (n-C14:0CoA) <=> 3-oxopalmitoyl-CoA(4-) + Coenzyme A in the cytosol. acetyl-CoA C-acyltransferase (tetradecanoyl-CoA) (r) (EC 2.3.1.16), encoded by AK816_RS16505 or WP_000438788.1. MetaNetX MNXR348.
- Water + O-Acylcarnitine <=> R total + L-Carnitine + proton in the cytosol. O-Acylcarnitine acylhydrolase, encoded by WP_000815435.1 or AK816_RS23640.
- L-Carnitine + crotonobetainyl-CoA <=> L-Carnitinyl-CoA + crotonobetaine in the cytosol. crotonobetainyl-CoA: carnitine CoA transferase (EC 2.8.3.21), encoded by AK816_RS19980. MetaNetX MNXR94174.
- gamma-butyrobetainyl-CoA + Nicotinamide adenine dinucleotide <=> crotonobetainyl-CoA + proton + Nicotinamide adenine dinucleotide - reduced in the cytosol. Butyrobetainyl-CoA conversion to crotonobetainyl-CoA, no gene assigned.
- cis,cis-11,14-eicosadienoyl-CoA + Water => Coenzyme A + Cis,Cis-11,14-Eicosadienoic Acid + proton in the cytosol. Acylcoa Hydrolase, Cis, Cis-11, 14-Eicosadienoyl Coenzyme A, encoded by AK816_RS21710 or AK816_RS07000.
- (13Z,16Z)-Docosadi-13,16-enoyl-CoA + Water <=> Coenzyme A + 13,16-Docosadienoic acid + 2 proton in the cytosol. (13Z,16Z)-Docosadi-13,16-enoyl-CoA hydrolase, encoded by AK816_RS07000 or AK816_RS21710.
- Water + Octanoyl-ACP (n-C8:0ACP) => acyl carrier protein + proton + octanoate (n-C8:0) in the cytosol. fatty-acyl-ACP hydrolase (EC 3.1.2.21), encoded by AK816_RS21710 or AK816_RS07000. MetaNetX MNXR82687.
- acyl carrier protein + Acetyl-CoA <=> Acetyl-ACP + Coenzyme A in the cytosol. Acetyl Coenzyme A Acp Transacylase (EC 2.3.1.38), encoded by AK816_RS00395 and AK816_RS00375. MetaNetX MNXR35617.
- Decanoyl-ACP (n-C10:0ACP) + Water <=> acyl carrier protein + caprate + proton in the cytosol. fatty-acyl-ACP hydrolase, encoded by AK816_RS07000 or AK816_RS21710.
- acyl carrier protein + Malonyl-CoA <=> Coenzyme A + Malonyl-[acyl-carrier protein] in the cytosol. Malonyl Coenzyme A-Acp Transacylase (EC 2.3.1.85), encoded by WP_000191371.1 or AK816_RS00380. MetaNetX MNXR35619.
- (S)-3-Hydroxyacyl-CoA + Nicotinamide adenine dinucleotide <=> 3-Oxoacyl-CoA + proton + Nicotinamide adenine dinucleotide - reduced in the cytosol. (3S)-3-Hydroxyacyl-CoA:NAD+ oxidoreductase, encoded by AK816_RS16510.
- clupanodonyl CoA + Water => clupanodonic acid + Coenzyme A + proton in the cytosol. Palmitoyl Coenzyme A Hydrolase (EC 3.1.2.2), encoded by AK816_RS21710 or AK816_RS07000.
- 11Z,14Z,17Z-Eicosatrienoyl Coenzyme A + Water => 11,14,17-Eicosatrienoic acid + Coenzyme A + proton in the cytosol. Palmitoyl Coenzyme A Hydrolase (EC 3.1.2.2), encoded by AK816_RS21710 or AK816_RS07000.
- adrenyl coenzyme A + Water => adrenic acid + Coenzyme A + proton in the cytosol. Palmitoyl Coenzyme A Hydrolase (EC 3.1.2.2), encoded by AK816_RS07000 or AK816_RS21710.
- O2 + Palmitoyl-CoA (n-C16:0CoA) + All-trans-Retinol => Retinyl Palmitate + Coenzyme A + Water in the cytosol. Palmitoyl-CoA:retinol O-acyltransferase, encoded by WP_000086722.1 or AK816_RS07690.
- Water + leukotriene C4(2-) <=> L-glutamate + Leukotriene D4 in the cytosol. (5-Glutamyl)-Peptide:Amino-Acid 5-Glutamyltransferase Arachidonic Acid Metabolism (EC 3.4.19.14), encoded by WP_000568407.1 or WP_000513775.1. MetaNetX MNXR100134.